One subsystem of Genome-scale model of Yarrowia lipolytica W29 (yhong075-sketch/iyali26_gem), a genome-scale metabolic model of Yarrowia lipolytica: 49 reactions and 5 genes.

1. octadecanoate (n-C18:0) transport
   stearate [cytoplasm] <-> stearate [peroxisome]

2. 4-hydroxy-2-oxoglutarate transport
   4-hydroxy-2-oxoglutarate [cytoplasm] <-> 4-hydroxy-2-oxoglutarate [peroxisome]

3. acetylcarnitine transport
   O-acetylcarnitine [peroxisome] -> O-acetylcarnitine [cytoplasm]

4. AKG transporter, peroxisome
   2-oxoglutarate [cytoplasm] <-> 2-oxoglutarate [peroxisome]

5. aspartate-glutamate transporter
   L-aspartate [cytoplasm] + L-glutamate [peroxisome] <-> L-glutamate [cytoplasm] + L-aspartate [peroxisome]

6. carnitine transport
   (R)-carnitine [cytoplasm] -> (R)-carnitine [peroxisome]

7. carnitine-acetylcarnitine carrier
   (R)-carnitine [cytoplasm] + O-acetylcarnitine [peroxisome] -> O-acetylcarnitine [cytoplasm] + (R)-carnitine [peroxisome]

8. CO2 transport
   carbon dioxide [cytoplasm] <-> carbon dioxide [peroxisome]

9. coenzyme A transport
   coenzyme A [peroxisome] <-> coenzyme A [cytoplasm]

10. diphosphate transport
   diphosphate [cytoplasm] <-> diphosphate [peroxisome]

11. decanoate (n-C10:0) transport, cytoplasm-peroxisome
   decanoate [cytoplasm] <-> decanoate [peroxisome]
   Genes: YALI1_C05386g

12. laurate (n-C12:0) transport, cytoplasm-peroxisome
   laurate [cytoplasm] <-> laurate [peroxisome]
   Genes: YALI1_C05386g

13. myristate (n-C14:0) transport, cytoplasm-peroxisome
   myristate [cytoplasm] <-> myristate [peroxisome]
   Genes: YALI1_C05386g

14. palmitate (n-C16:0) transport, cytoplasm-peroxisome
   palmitate [cytoplasm] <-> palmitate [peroxisome]
   Genes: YALI1_C05386g

15. palmitoleate (n-C16:1) transport, cytoplasm-peroxisome
   palmitoleate [cytoplasm] <-> palmitoleate [peroxisome]
   Genes: YALI1_C05386g

16. octanoate (n-C8:0) transport, cytoplasm-peroxisome
   octanoate [cytoplasm] <-> octanoate [peroxisome]
   Genes: YALI1_C05386g

17. glyoxylate transport
   glyoxylate [cytoplasm] <-> glyoxylate [peroxisome]

18. L-erythro-4-hydroxyglutamate transport
   erythro-4-hydroxy-L-glutamic acid [cytoplasm] <-> erythro-4-hydroxy-L-glutamic acid [peroxisome]

19. NMN transport
   NMN [cytoplasm] <-> NMN [peroxisome]

20. O2 transport
   oxygen [cytoplasm] <-> oxygen [peroxisome]

21. oxidized thioredoxin transport
   TRX1-disulphide [cytoplasm] <-> TRX1-disulphide [peroxisome]

22. reduced thioredoxin transport
   TRX1 [cytoplasm] <-> TRX1 [peroxisome]

23. tyrosine transport
   L-tyrosine [cytoplasm] <-> L-tyrosine [peroxisome]

24. water diffusion
   H2O [cytoplasm] <-> H2O [peroxisome]

25. fatty acyl-CoA transport via ABC system (C12:0)
   H2O [cytoplasm] + ATP [cytoplasm] + lauroyl-CoA [cytoplasm] -> phosphate [cytoplasm] + ADP [cytoplasm] + lauroyl-CoA [peroxisome]
   Genes: YALI1_D05320g and COBRAProtein888

26. fatty acyl-CoA transport via ABC system (C14:0)
   H2O [cytoplasm] + ATP [cytoplasm] + myristoyl-CoA [cytoplasm] -> phosphate [cytoplasm] + ADP [cytoplasm] + myristoyl-CoA [peroxisome]
   Genes: YALI1_D05320g and COBRAProtein888

27. fatty acyl-CoA transport via ABC system (C16:0)
   H2O [cytoplasm] + ATP [cytoplasm] + palmitoyl-CoA [cytoplasm] -> phosphate [cytoplasm] + ADP [cytoplasm] + palmitoyl-CoA [peroxisome]
   Genes: YALI1_D05320g and COBRAProtein888

28. fatty acyl-CoA transport via ABC system (C16:1)
   H2O [cytoplasm] + ATP [cytoplasm] + palmitoleoyl-CoA [cytoplasm] -> phosphate [cytoplasm] + ADP [cytoplasm] + palmitoleoyl-CoA [peroxisome]
   Genes: YALI1_D05320g and COBRAProtein888

29. Hexadecenoyl-CoA transport, EC 5.3.3.8
   Hexadecenoyl-CoA [cytoplasm] <-> palmitoleoyl-CoA [peroxisome]

30. fatty acyl-CoA transport via ABC system (C18:0)
   H2O [cytoplasm] + ATP [cytoplasm] + stearoyl-CoA [cytoplasm] -> phosphate [cytoplasm] + ADP [cytoplasm] + stearoyl-CoA [peroxisome]
   Genes: YALI1_D05320g and COBRAProtein888

31. fatty acyl-CoA transport via ABC system (C18:1)
   H2O [cytoplasm] + ATP [cytoplasm] + oleoyl-CoA [cytoplasm] -> phosphate [cytoplasm] + ADP [cytoplasm] + oleoyl-CoA [peroxisome]
   Genes: YALI1_D05320g and COBRAProtein888

32. fatty acyl-CoA transport via ABC system (C20:0)
   H2O [cytoplasm] + ATP [cytoplasm] + icosanoyl-CoA [cytoplasm] -> H+_p+1 [cytoplasm] + phosphate [cytoplasm] + ADP [cytoplasm] + icosanoyl-CoA [peroxisome]
   Genes: YALI1_D05320g and COBRAProtein888

33. H+ diffusion
   H+_p+1 [cytoplasm] <-> H+_p+1 [peroxisome]

34. ADP/ATP transporter
   H+_p+1 [peroxisome] + ATP [cytoplasm] + ADP [peroxisome] -> H+_p+1 [cytoplasm] + ADP [cytoplasm] + ATP [peroxisome]
   Genes: YALI1_E03623g

35. Acetate transport
   Acetate [peroxisome] + H+_p+1 [cytoplasm] <-> acetate [cytoplasm]

36. AMP/ATP transporter
   H+_p+1 [peroxisome] + ATP [cytoplasm] + AMP [peroxisome] -> H+_p+1 [cytoplasm] + AMP [cytoplasm] + ATP [peroxisome]
   Genes: YALI1_E03623g

37. fatty acyl-CoA transport via ABC system (C22:0)
   H2O [cytoplasm] + ATP [cytoplasm] + docosanoyl-CoA [cytoplasm] -> phosphate [cytoplasm] + ADP [cytoplasm] + docosanoyl-CoA [peroxisome]
   Genes: YALI1_D05320g and COBRAProtein888

38. fatty acyl-CoA transport via ABC system (C24:0)
   H2O [cytoplasm] + ATP [cytoplasm] + tetracosanoyl-CoA [cytoplasm] -> phosphate [cytoplasm] + ADP [cytoplasm] + tetracosanoyl-CoA [peroxisome]
   Genes: YALI1_D05320g and COBRAProtein888

39. fatty acyl-CoA transport via ABC system (C26:0)
   H2O [cytoplasm] + ATP [cytoplasm] + hexacosanoyl-CoA [cytoplasm] -> phosphate [cytoplasm] + ADP [cytoplasm] + hexacosanoyl-CoA [peroxisome]
   Genes: YALI1_D05320g and COBRAProtein888

40. butyrate (n-C4:0) transport, cytoplasm-peroxisome
   butyrate [cytoplasm] <-> butyrate [peroxisome]
   Genes: YALI1_C05386g

41. hexanoate (n-C6:0) transport, cytoplasm-peroxisome
   hexanoate [cytoplasm] <-> hexanoate [peroxisome]
   Genes: YALI1_C05386g or YALI1_E20016g

42. octadecenoate (n-C18:1) transport, cytoplasm-peroxisome
   oleate [cytoplasm] <-> oleate [peroxisome]
   Genes: YALI1_C05386g

43. fatty acyl-CoA transport via ABC system (C18:2)
   H2O [cytoplasm] + ATP [cytoplasm] + linoleoyl-CoA [cytoplasm] -> phosphate [cytoplasm] + ADP [cytoplasm] + linoleoyl-CoA [peroxisome]
   Genes: YALI1_D05320g and COBRAProtein888

44. octadecenoate (n-C18:1) transport, cytoplasm-peroxisome
   linoleate [cytoplasm] <-> linoleate [peroxisome]
   Genes: YALI1_C05386g

45. Glycolate transport
   Glycolate [cytoplasm] <-> Glycolate [peroxisome]

46. Glycolate transport
   hydrogen peroxide [cytoplasm] <-> Hydrogen peroxide [peroxisome]

47. citrate/isocitrate antiport
   citrate [cytoplasm] + isocitrate [peroxisome] <-> citrate [peroxisome] + isocitrate [cytoplasm]

48. citrate/malate antiport
   citrate [peroxisome] + (S)-malate [cytoplasm] <-> citrate [cytoplasm] + (S)-malate [peroxisome]

49. malate/oxaloacetate shuttle
   oxaloacetate [cytoplasm] + (S)-malate [peroxisome] <-> oxaloacetate [peroxisome] + (S)-malate [cytoplasm]

Subsystem: Transport, peroxisome